One subsystem of C2M11 (sirno/niche_expansion_data), a genome-scale metabolic model of an organism or community that the file does not name: 15 reactions and 25 genes.
The model file names no subsystems; reactions are grouped by the subsystem or pathway that their identifiers have in BiGG, VMH, KEGG or MetaCyc, so a group may be only a fragment of its pathway.

- Cys-Gly + H2O -> L-Cysteine + Glycine in the cytosol. Alanyl aminopeptidase (cys-gly) (EC 3.4.13.18), encoded by SEED_fig_6666666_304725_peg_1159 or SEED_fig_6666666_304725_peg_1827 or SEED_fig_6666666_304725_peg_2769 or SEED_fig_6666666_304725_peg_2782 or SEED_fig_6666666_304725_peg_300 or SEED_fig_6666666_304725_peg_879.
- O-Acetyl-L-serine + Reduced thioredoxin + Thiosulfate <-> Acetate + L-Cysteine + H+ + Sulfite + Oxidized thioredoxin in the cytosol. Cysteine synthase  Thiosulfate (EC 2.5.1.47, 2.5.1.49, 4.2.99.8), no gene assigned.
- L-Cysteine + H2O -> Hydrogen sulfide + Ammonium + Pyruvate in the cytosol. Cysteine Desulfhydrase (EC 4.4.1.8), encoded by SEED_fig_6666666_304725_peg_1712 or SEED_fig_6666666_304725_peg_1773 or SEED_fig_6666666_304725_peg_446.
- O-Acetyl-L-serine + Hydrogen sulfide -> Acetate + L-Cysteine + H+ in the cytosol. Cysteine synthase (EC 2.5.1.65), encoded by SEED_fig_6666666_304725_peg_2253.
- L-Cysteine -> L-Alanine + Sulfur in the cytosol. Cysteine desulfurase, encoded by SEED_fig_6666666_304725_peg_1159.
- 5 H+ + 3 NADPH + Sulfite -> 3 H2O + Hydrogen sulfide + 3 NADP+ in the cytosol. Sulfite reductase  NADPH2 (EC 1.8.1.2), encoded by SEED_fig_6666666_304725_peg_2617 or (SEED_fig_6666666_304725_peg_579 and SEED_fig_6666666_304725_peg_580).
- D-Cysteine + H2O -> Hydrogen sulfide + Ammonium + Pyruvate in the cytosol. D-cysteine desulfhydrase (EC 4.4.1.15), encoded by SEED_fig_6666666_304725_peg_446.
- ATP + GTP + H2O + Sulfate -> Adenosine 5'-phosphosulfate + GDP + Phosphate + Diphosphate in the cytosol. Sulfate adenyltransferase (EC 2.7.7.4), encoded by SEED_fig_6666666_304725_peg_1030 or SEED_fig_6666666_304725_peg_2125 or (SEED_fig_6666666_304725_peg_2125 and SEED_fig_6666666_304725_peg_2126).
- Adenosine 5'-phosphosulfate + ATP -> ADP + H+ + 3'-Phosphoadenylyl sulfate in the cytosol. Adenylyl-sulfate kinase (EC 2.7.1.25), encoded by SEED_fig_6666666_304725_peg_2128.
- 3'-Phosphoadenylyl sulfate + Reduced thioredoxin -> 2 H+ + Adenosine 3',5'-bisphosphate + Sulfite + Oxidized thioredoxin in the cytosol. Phosphoadenylyl-sulfate reductase (thioredoxin) (EC 1.8.4.8), encoded by SEED_fig_6666666_304725_peg_2506 or SEED_fig_6666666_304725_peg_578 or (SEED_fig_6666666_304725_peg_2506 and SEED_fig_6666666_304725_peg_578) or (SEED_fig_6666666_304725_peg_27 and SEED_fig_6666666_304725_peg_578).
- H2O + Adenosine 3',5'-bisphosphate -> AMP + Phosphate in the cytosol. 3',5'-bisphosphate nucleotidase (EC 3.1.3.7), encoded by SEED_fig_6666666_304725_peg_1418.
- Glutaredoxin (reduced) + 3'-Phosphoadenylyl sulfate -> Glutaredoxin (oxidized) + 2 H+ + Adenosine 3',5'-bisphosphate + Sulfite in the cytosol. Phosphoadenylyl-sulfate reductase (glutaredoxin) (EC 1.8.4.8), encoded by SEED_fig_6666666_304725_peg_2366 or SEED_fig_6666666_304725_peg_2427 or SEED_fig_6666666_304725_peg_578 or (SEED_fig_6666666_304725_peg_2366 and SEED_fig_6666666_304725_peg_578) or (SEED_fig_6666666_304725_peg_2427 and SEED_fig_6666666_304725_peg_578).
- Acetyl-CoA + L-Serine <-> O-Acetyl-L-serine + CoA in the cytosol. Serine O-acetyltransferase (EC 2.3.1.30), encoded by SEED_fig_6666666_304725_peg_1161.
- O-Acetyl-L-serine + Thiosulfate -> Acetate + S-Sulfo-L-cysteine in the cytosol. O-acetyl-L-serine sulfhydrylase (EC 2.5.1.47), encoded by SEED_fig_6666666_304725_peg_140.
- 2 Reduced glutathione + S-Sulfo-L-cysteine -> L-Cysteine + Oxidized glutathione + H+ + Sulfite in the cytosol. S-sulfo-L-cysteine sulfite lyase, no gene assigned.

Subsystem: Cysteine Metabolism